Tryptophan metabolism in an organism or community that the file does not name
Subsystem of SRR9220406.asm1 (Gibbons-Lab/2021_microbiome_course_data), a genome-scale metabolic model of an organism or community that the file does not name. It holds 3 reactions and 9 genes.
The model file names no subsystems; reactions are grouped by the subsystem or pathway that their identifiers have in BiGG, VMH, KEGG or MetaCyc, so a group may be only a fragment of its pathway.

1. Aldehyde dehydrogenase (indole-3-acetaldehyde, NAD), EC 1.2.1.3
   H2O + Indole 3 acetaldehyde + NAD+ => 2 H+ + Indole 3 acetate + NADH  (cytosol)
   Genes: k141_139_135 or k141_187_177 or k141_21_49 or k141_43_44
   Rhea 30867, 30868; KEGG R02678; MetaNetX MNXR95744

2. ODH2E
   2 Oxoadipate + CoA + NAD+ => CO2 + Glutaryl-CoA mitochondria + NADH  (cytosol)
   Genes: k141_213_27

3. Tryptophan transaminase, EC 2.6.1.27
   2-Oxoglutarate + L-Tryptophan <=> L-Glutamate + Indolepyruvate  (cytosol)
   Genes: k141_213_132 or k141_81_18 or k141_81_93 or k141_84_48
   Rhea 14093, 14094; KEGG R00684; MetaNetX MNXR104947